119857.297 (emmamglass/PATHGENN): Fluorobenzoate degradation
Organism: Francisella tularensis subsp. holarctica
3 reactions and 4 genes.
The model file names no subsystems; reactions are grouped by the subsystem or pathway that their identifiers have in BiGG, VMH, KEGG or MetaCyc, so a group may be only a fragment of its pathway.
Identifiers like rgi:RGI145_20855 are KEGG genes, often of other species, which seem to stand in for this genome's matching genes.

- 4-Fluoromuconolactone → 3-Fluoro-cis,cis-muconate + H+ in the cytosol. 4-fluoromuconolactone lyase (decyclizing) (EC 5.5.1.1), encoded by rgi:RGI145_20855 or gms:SOIL9_38760.
- 5-Fluoromuconolactone + H2O ⇌ F- + 2 H+ + Maleylacetate in the cytosol. 5-fluoromuconolactone lactonohydrolase (EC 3.1.1.45), encoded by aba:Acid345_2787 or xba:C7S18_18470.
- H2O + 4-Fluoromuconolactone ⇌ 2 H+ + F- + Maleylacetate in the cytosol. 4-fluoromuconolactone lactonohydrolase (EC 3.1.1.45), encoded by aba:Acid345_2787 or xba:C7S18_18470.

Genes: rgi:RGI145_20855, gms:SOIL9_38760, aba:Acid345_2787, xba:C7S18_18470